# Cardiolipin Biosynthesis CL(12:0/i-13:0/i-22:0/i-22:0) (SMP0193524)

Organism: Homo sapiens
Category: Metabolite Pathway / Metabolic

## Summary
Cardiolipin (CL) is an important component of the inner mitochondrial membrane where it constitutes about 20% of the total lipid composition. It is essential for the optimal function of numerous enzymes that are involved in mitochondrial energy metabolism (Wikipedia). Cardiolipin biosynthesis occurs mainly in the mitochondria, but there also exists an alternative synthesis route for CDP-diacylglycerol that takes place in the endoplasmic reticulum. This second route may supplement this pathway. All membrane-localized enzymes are coloured dark green in the image. First, dihydroxyacetone phosphate (or glycerone phosphate) from glycolysis is used by the cytosolic enzyme glycerol-3-phosphate dehydrogenase [NAD(+)] to synthesize sn-glycerol 3-phosphate. Second, the mitochondrial outer membrane enzyme glycerol-3-phosphate acyltransferase esterifies an acyl-group to the sn-1 position of sn-glycerol 3-phosphate to form 1-acyl-sn-glycerol 3-phosphate (lysophosphatidic acid or LPA). Third, the enzyme 1-acyl-sn-glycerol-3-phosphate acyltransferase converts LPA into phosphatidic acid (PA or 1,2-diacyl-sn-glycerol 3-phosphate) by esterifying an acyl-group to the sn-2 position of the glycerol backbone. PA is then transferred to the inner mitochondrial membrane to continue cardiolipin synthesis. Fourth, magnesium-dependent phosphatidate cytidylyltransferase catalyzes the conversion of PA into CDP-diacylglycerol. Fifth, CDP-diacylglycerol--glycerol-3-phosphate 3-phosphatidyltransferase synthesizes phosphatidylglycerophosphate (PGP). Sixth, phosphatidylglycerophosphatase and protein-tyrosine phosphatase dephosphorylates PGP to form phosphatidylglycerol (PG). Last, cardiolipin synthase catalyzes the synthesis of cardiolipin by transferring a phosphatidyl group from a second CDP-diacylglycerol to PG. It requires a divalent metal cation cofactor.

## Reactions among these elements
1. Dihydroxyacetone phosphate + NADH => Glycerol 3-phosphate + NAD; catalysed by Glycerol-3-phosphate dehydrogenase [NAD(+)], cytoplasmic (GPD1)
2. Lauroyl-CoA + Glycerol 3-phosphate => Coenzyme A + LysoPA(12:0/0:0); catalysed by Glycerol-3-phosphate acyltransferase (GPAM), glycerol-3-phosphate acyltransferase

## Proteins
Glycerol-3-phosphate dehydrogenase [NAD(+)], cytoplasmic (GPD1, P21695); 1-Acyl-sn-glycerol-3-phosphate acyltransferase epsilon (AGPAT5, Q9NUQ2); Phosphatidate cytidylyltransferase 2 (CDS2, O95674); CDP-diacylglycerol--glycerol-3-phosphate 3-phosphatidyltransferase, mitochondrial (PGS1, Q32NB8); Phosphatidylglycerophosphatase and protein-tyrosine phosphatase 1 (PTPMT1, Q8WUK0); Cardiolipin synthase (CRLS1, Q9UJA2)

## Metabolites
CDP-DG(i-22:0/i-22:0); Cytidine monophosphate; Cytidine triphosphate; Dihydroxyacetone phosphate; Glycerol 3-phosphate; Isotridecanoyl-CoA; Lauroyl-CoA; LysoPA(12:0/0:0); NAD; NADH; PG(16:0/16:0)

## References
PMID 16678169, PMID 21173190, PMID 22409430, PMID 16460752, PMID 24549054, PMID 7772607, PMID 14702039, PMID 17974005